Path2Models BMID000000140387: Valine, leucine and isoleucine degradation
Organism: Sideroxydans lithotrophicus (strain ES-1)
13 reactions and 10 genes.
The model assigns no subsystems; reactions are grouped by the KEGG pathway of their KEGG reaction, so a group may be only a fragment of its pathway. Arrows are two-way because the pipeline did not curate directions.

- CoA + 2-methylacetoacetyl-CoA(4-) ⇌ acetyl-CoA(4-) + propionyl-CoA(4-) in the intracellular. acetyl-CoA:propanoyl-CoA 2-C-acetyltransferase (EC 2.3.1.16, 2.3.1.9), encoded by Slit_1850.
- H2O + L-isoleucine zwitterion + dioxygen ⇌ NH4(+) + hydrogen peroxide + (S)-3-methyl-2-oxovalerate in the intracellular. L-Isoleucine:oxygen oxidoreductase (deaminating) (EC 1.4.3.2), encoded by Slit_2098.
- 2-oxoglutarate + L-isoleucine zwitterion ⇌ (S)-3-methyl-2-oxovalerate + L-glutamate in the intracellular. L-Isoleucine:2-oxoglutarate aminotransferase (EC 2.6.1.42, 2.6.1.67), encoded by Slit_2098 or MetaCyc_GH9F_2144_MONOMER.
- 2 H(+) + (S)-3-methyl-2-oxovalerate + Thiamine diphosphate ⇌ CO(2) + 2-Methyl-1-hydroxybutyl-TPP in the intracellular. R07603 (EC 1.2.4.4), encoded by Slit_2507.
- H(+) + [Dihydrolipoyllysine-residue (2-methylpropanoyl)transferase] S-(2-methylbutanoyl)dihydrolipoyllysine + Thiamine diphosphate ⇌ 2-Methyl-1-hydroxybutyl-TPP + Enzyme N6-(lipoyl)lysine in the intracellular. R07604 (EC 1.2.4.4), encoded by Slit_2507.
- H(+) + NADH(2-) + Enzyme N6-(lipoyl)lysine ⇌ dihydrolipoylprotein + NAD(+) in the intracellular. enzyme N6-(dihydrolipoyl)lysine:NAD+ oxidoreductase (EC 1.8.1.4), encoded by Slit_2507 or Slit_1834 or Slit_1835 or Slit_2746 or Slit_2747.
- dihydrolipoylprotein + 2-methylbutanoyl-CoA ⇌ CoA + [Dihydrolipoyllysine-residue (2-methylpropanoyl)transferase] S-(2-methylbutanoyl)dihydrolipoyllysine in the intracellular. (S)-2-methylbutanoyl-CoA:enzyme N6-(dihydrolipoyl)lysine S-(2-methylbutanoyl)transferase (EC 2.3.1.168), encoded by Slit_2507.
- H(+) + NADH(2-) + NH4(+) + 4-methyl-2-oxopentanoate ⇌ L-leucine zwitterion + H2O + NAD(+) in the intracellular. L-leucine:NAD+ oxidoreductase (deaminating) (EC 1.4.1.9), encoded by Slit_2098.
- 4-methyl-2-oxopentanoate + L-glutamate ⇌ L-leucine zwitterion + 2-oxoglutarate in the intracellular. L-Leucine:2-oxoglutarate aminotransferase (EC 2.6.1.42, 2.6.1.6, 2.6.1.67), encoded by Slit_2098 or MetaCyc_GH9F_2144_MONOMER.
- 3-methyl-2-oxobutanoate + L-glutamate ⇌ L-valine zwitterion + 2-oxoglutarate in the intracellular. L-Valine:2-oxoglutarate aminotransferase (EC 2.6.1.42, 2.6.1.6), encoded by Slit_2098 or Slit_2219 or MetaCyc_GH9F_2144_MONOMER.
- 2-oxoglutarate + (S)-3-aminoisobutyric acid zwitterion ⇌ L-glutamate + (S)-methylmalonate semialdehyde in the intracellular. L-3-amino-isobutanoate:2-oxoglutarate aminotransferase (EC 2.6.1.22), encoded by MetaCyc_GH9F_1041_MONOMER.
- 3-hydroxy-2-isobutyrate + NAD(+) ⇌ H(+) + NADH(2-) + (S)-methylmalonate semialdehyde in the intracellular. 3-Hydroxy-2-methylpropanoate:NAD+ oxidoreductase (EC 1.1.1.31, 1.1.1.35), no gene assigned.
- H(+) + NADH(2-) + NH4(+) + 3-methyl-2-oxobutanoate ⇌ L-valine zwitterion + H2O + NAD(+) in the intracellular. L-Valine:NAD+ oxidoreductase(deaminating) (EC 1.4.1.23, 1.4.1.9), encoded by Slit_2098 or Slit_2219.

Genes: Slit_2507, Slit_1834, Slit_1835, Slit_2746, Slit_2747, Slit_2098, Slit_2219, MetaCyc_GH9F_2144_MONOMER, Slit_1850, MetaCyc_GH9F_1041_MONOMER